folate transformations II in Enterobacter hormaechei
Subsystem of Enterobacter-Hormaechei (paromita98/RECONSTRUCTION-OF-GENOME-SCALE-METABOLIC-MODEL), a genome-scale metabolic model of Enterobacter hormaechei. It holds 16 reactions and 13 genes.

1. 5-Methyltetrahydrofolate:L-homocysteine S-methyltransferase (rxn00693_c0), EC 2.1.1.13
   Homocysteine + 5-Methyltetrahydrofolate → L-Methionine + Tetrahydrofolate  (cytosol)
   Genes: NZ_CP035385_1_287773_291315

2. 5,6,7,8-Tetrahydrofolate:NAD+ oxidoreductase (rxn00684_c0), EC 1.5.1.3, 1.5.1.4
   NAD + Tetrahydrofolate ⇌ H+ + NADH + Dihydrofolate  (cytosol)
   Genes: NZ_CP035385_1_1120066_1118696 or NZ_CP035385_1_1288681_1290621 or NZ_CP035385_1_1718915_1720207 or NZ_CP035385_1_2054671_2053256 or NZ_CP035385_1_3471385_3472797 or NZ_CP035385_1_3713261_3711744 or NZ_CP035385_1_4196399_4197763

3. 5,6,7,8-Tetrahydrofolate:NADP+ oxidoreductase (rxn00686_c0), EC 1.5.1.3, 1.5.1.4
   NADP + Tetrahydrofolate ⇌ H+ + NADPH + Dihydrofolate  (cytosol)
   Genes: NZ_CP035385_1_1120066_1118696 or NZ_CP035385_1_1288681_1290621 or NZ_CP035385_1_1718915_1720207 or NZ_CP035385_1_2054671_2053256 or NZ_CP035385_1_3471385_3472797 or NZ_CP035385_1_3713261_3711744 or NZ_CP035385_1_4196399_4197763

4. Dihydrofolate:NAD+ oxidoreductase (rxn01601_c0), EC 1.5.1.3, 1.5.1.4
   NAD + Dihydrofolate ⇌ H+ + NADH + Folate  (cytosol)
   Genes: NZ_CP035385_1_1120066_1118696 or NZ_CP035385_1_1288681_1290621 or NZ_CP035385_1_1718915_1720207 or NZ_CP035385_1_2054671_2053256 or NZ_CP035385_1_3471385_3472797 or NZ_CP035385_1_3713261_3711744 or NZ_CP035385_1_4196399_4197763

5. Dihydrofolate:NADP+ oxidoreductase (rxn01602_c0), EC 1.5.1.3, 1.5.1.4
   H+ + NADPH + Folate → NADP + Dihydrofolate  (cytosol)
   Genes: NZ_CP035385_1_1120066_1118696 or NZ_CP035385_1_1288681_1290621 or NZ_CP035385_1_1718915_1720207 or NZ_CP035385_1_2054671_2053256 or NZ_CP035385_1_3471385_3472797 or NZ_CP035385_1_3713261_3711744 or NZ_CP035385_1_4196399_4197763

6. 5,6,7,8-tetrahydrofolate:NADP+ oxidoreductase (rxn12649_c0), EC 1.5.1.3, 1.5.1.4
   2 H+ + 2 NADPH + Folate → 2 NADP + Tetrahydrofolate  (cytosol)
   Genes: NZ_CP035385_1_1120066_1118696 or NZ_CP035385_1_1288681_1290621 or NZ_CP035385_1_1718915_1720207 or NZ_CP035385_1_2054671_2053256 or NZ_CP035385_1_3471385_3472797 or NZ_CP035385_1_3713261_3711744 or NZ_CP035385_1_4196399_4197763

7. Formate:tetrahydrofolate ligase (ADP-forming) (rxn00690_c0), EC 6.3.4.3
   ATP + Formate + Tetrahydrofolate → Phosphate + ADP + 10-Formyltetrahydrofolate  (cytosol)

8. 5,10-Methenyltetrahydrofolate 5-hydrolase(decyclizing) (rxn01211_c0), EC 3.5.4.9
   H2O + 5-10-Methenyltetrahydrofolate ⇌ H+ + 10-Formyltetrahydrofolate  (cytosol)
   Genes: NZ_CP035385_1_1121555_1120695

9. 5,10-Methylenetetrahydrofolate:glycine hydroxymethyltransferase (rxn00692_c0), EC 2.1.2.1
   H2O + Glycine + 5-10-Methylenetetrahydrofolate ⇌ L-Serine + Tetrahydrofolate  (cytosol)
   Genes: NZ_CP035385_1_3491802_3490555

10. 5,10-methylenetetrahydromethanopterin:glycine hydroxymethyltransferase (rxn15964_c0), EC 2.1.2.1
   L-Serine + H4MPT → H2O + Glycine + 5,10-Methylenetetrahydromethanopterin  (cytosol)
   Genes: NZ_CP035385_1_3491802_3490555 Closed in the default model.

11. TMDSf (rxn11007_c0), EC 2.1.1.45
   5-10-Methylenetetrahydrofolate + dUMP + FMNH2 ⇌ H+ + FMN + Tetrahydrofolate + dTMP  (cytosol)
   Genes: NZ_CP035385_1_3764531_3763740

12. 5,6,7,8-Tetrahydrofolate:NAD+ oxidoreductase (rxn14120_c0), EC 1.5.1.3, 1.5.1.4
   2 H+ + 2 NADH + Folate → 2 NAD + Tetrahydrofolate  (cytosol)
   Genes: NZ_CP035385_1_1120066_1118696 or NZ_CP035385_1_1288681_1290621 or NZ_CP035385_1_1718915_1720207 or NZ_CP035385_1_2054671_2053256 or NZ_CP035385_1_3471385_3472797 or NZ_CP035385_1_3713261_3711744 or NZ_CP035385_1_4196399_4197763

13. 5,10-methylenetetrahydrofolate:NADP+ oxidoreductase (rxn00907_c0), EC 1.5.1.5
   NADP + 5-10-Methylenetetrahydrofolate ⇌ NADPH + 5-10-Methenyltetrahydrofolate  (cytosol)
   Genes: NZ_CP035385_1_1121555_1120695

14. 5,10-Methylenetetrahydrofolate:dUMP C-methyltransferase (rxn01520_c0), EC 2.1.1.45
   5-10-Methylenetetrahydrofolate + dUMP → Dihydrofolate + dTMP  (cytosol)
   Genes: NZ_CP035385_1_3764531_3763740

15. 5-Formyltetrahydrofolate cyclo-ligase (ADP-forming) (rxn01653_c0), EC 6.3.3.2
   ATP + 5-Formyltetrahydrofolate → Phosphate + ADP + 5-10-Methenyltetrahydrofolate  (cytosol)
   Genes: NZ_CP035385_1_3853583_3854107

16. 5-methyltetrahydropteroyltri-L-glutamate:L-selenohomocysteine Se-methyltransferase (rxn16206_c0), EC 2.1.1.14
   5-Methyltetrahydropteroyltri-L-glutamate + Selenohomocysteine ⇌ Tetrahydropteroyltri-L-glutamate + Selenomethionine  (cytosol)
   Genes: NZ_CP035385_1_204915_207173 or NZ_CP035385_1_287773_291315

Genes: NZ_CP035385_1_1120066_1118696, NZ_CP035385_1_1288681_1290621, NZ_CP035385_1_1718915_1720207, NZ_CP035385_1_2054671_2053256, NZ_CP035385_1_3471385_3472797, NZ_CP035385_1_3713261_3711744, NZ_CP035385_1_4196399_4197763, NZ_CP035385_1_3491802_3490555, NZ_CP035385_1_287773_291315, NZ_CP035385_1_1121555_1120695, NZ_CP035385_1_3764531_3763740, NZ_CP035385_1_3853583_3854107, NZ_CP035385_1_204915_207173